SRR9275484.asm1 (Gibbons-Lab/2021_microbiome_course_data): Inorganic Ion Transport and Metabolism
Organism: an organism or community that the file does not name
58 reactions and 49 genes.
The model file names no subsystems; reactions are grouped by the subsystem or pathway that their identifiers have in BiGG, VMH, KEGG or MetaCyc, so a group may be only a fragment of its pathway.

- Calcium [cytosol] + Sodium [periplasm] ⇌ Calcium [periplasm] + Sodium [cytosol]. Calcium / sodium antiporter (1:1), encoded by k141_22_50. Rhea 29255, 29256; MetaNetX MNXR96460.
- 2 Chloride [cytosol] + H+ [periplasm] → 2 Chloride [periplasm] + H+ [cytosol]. Chloride transport out via proton antiport (2:1) (periplasm), encoded by k141_20_76 or k141_70_165. Rhea 29567, 29568; MetaNetX MNXR96796.
- ATP [cytosol] + Copper [cytosol] + H2O [cytosol] → ADP [cytosol] + Copper [periplasm] + H+ [cytosol] + Phosphate [cytosol]. Copper (Cu+2) ABC transporter (periplasm) (EC 3.6.3.4), encoded by k141_110_20 or k141_26_71. Rhea 10376, 10377; MetaNetX MNXR96950.
- 2-3-dihydroxybenzoylserine trimer-Fe-III [extracellular space] + H+ [periplasm] → 2-3-dihydroxybenzoylserine trimer-Fe-III [periplasm] + H+ [cytosol]. 23dhbsz3  Fe III import, encoded by k141_96_13. MetaNetX MNXR97373.
- ATP [cytosol] + 2-3-dihydroxybenzoylserine trimer-Fe-III [periplasm] + H2O [cytosol] → ADP [cytosol] + 2-3-dihydroxybenzoylserine trimer-Fe-III [cytosol] + H+ [cytosol] + Phosphate [cytosol]. 23dhbsz3 Fe III transport via ABC system periplasm, encoded by k141_0_41 and k141_83_6 and k141_83_7. MetaNetX MNXR97371.
- 2 2-3-dihydroxybenzoylserine trimer-Fe-III + NADPH → 2 2-3-dihydroxybenzoylserine trimer + 2 Fe2+ + 3 H+ + NADP+ in the cytosol. Fe(III)-(2,3-dihydroxybenzoylserine)3 reductase via NADPH, no gene assigned.
- 2-3-dihydroxybenzoylserine trimer + H2O → 2-3-dihydroxybenzoylserine dimer + 2,3-dihydroxybenzoylserine + H+ in the cytosol. 23DHBS polymer hydrolase, no gene assigned. MetaNetX MNXR97376.
- 2-3-dihydroxybenzoylserine dimer + H2O → 2 2,3-dihydroxybenzoylserine + H+ in the cytosol. 23DHBS polymer hydrolase, no gene assigned. MetaNetX MNXR97375.
- Fe2+ [cytosol] + H+ [periplasm] → Fe2+ [periplasm] + H+ [cytosol]. Iron (Fe+2) transport out via proton antiport (periplasm), encoded by k141_73_90. Rhea 29439, 29440; MetaNetX MNXR99506.
- ATP [cytosol] + Fe2+ [periplasm] + H2O [cytosol] → ADP [cytosol] + Fe2+ [cytosol] + H+ [cytosol] + Phosphate [cytosol]. Iron (II) transport via ABC system (periplasm), encoded by k141_38_3. MetaNetX MNXR99504.
- Fe2+ [periplasm] + H+ [periplasm] → Fe2+ [cytosol] + H+ [cytosol]. Iron (II) transport in via proton symport (periplasm), encoded by k141_37_16. Rhea 29579, 29580; MetaNetX MNXR99501.
- ATP [cytosol] + Fe(III)dicitrate [periplasm] + H2O [cytosol] → ADP [cytosol] + 2 Citrate [cytosol] + Iron (Fe3+) [cytosol] + H+ [cytosol] + Phosphate [cytosol]. Iron transport from ferric-dicitrate via ABC system (periplasm), encoded by k141_73_17 or k141_83_7 or (k141_0_41 and k141_83_6 and k141_83_7). MetaNetX MNXR99508.
- ATP [cytosol] + Iron (Fe3+) [periplasm] + H2O [cytosol] → ADP [cytosol] + Iron (Fe3+) [cytosol] + H+ [cytosol] + Phosphate [cytosol]. Iron (III) transport via ABC system (periplasm to cytoplasm) (EC 3.6.3.30), encoded by k141_87_12 or (k141_38_55 and k141_87_12). Rhea 12332, 12333; MetaNetX MNXR99525.
- ATP [cytosol] + Fe-enterobactin [periplasm] + H2O [cytosol] → ADP [cytosol] + Fe-enterobactin [cytosol] + H+ [cytosol] + Phosphate [cytosol]. Fe-enterobactin transport via ABC system (periplasm) (EC 3.6.3.34), encoded by (k141_0_41 and k141_83_7) or (k141_0_41 and k141_83_6 and k141_83_7). MetaNetX MNXR99546.
- 2 Fe-enterobactin + NADPH → 2 Enterochelin + 2 Fe2+ + H+ + NADP+ in the cytosol. Fe-enterobactin reduction via nadph, no gene assigned.
- Enterochelin [periplasm] + H+ [periplasm] → Enterochelin [extracellular space] + H+ [cytosol]. Enterochelin transport (secretion periplasm), no gene assigned. MetaNetX MNXR99548.
- ATP [cytosol] + H2O [cytosol] + Mercury charged 2 [cytosol] → ADP [cytosol] + H+ [cytosol] + Mercury charged 2 [periplasm] + Phosphate [cytosol]. Mercury (Hg+2) ABC transporter (periplasm), encoded by k141_110_20. MetaNetX MNXR100623.
- H+ [periplasm] + Mercury charged 2 [cytosol] → H+ [cytosol] + Mercury charged 2 [periplasm]. Mercury (Hg+2) transport out via proton antiport (periplasm), encoded by k141_73_90. MetaNetX MNXR100624.
- Magnesium [periplasm] → Magnesium [cytosol]. Magnesium (+2) transport in via diffusion, encoded by k141_122_86 or k141_98_72. Rhea 29827, 29828; MetaNetX MNXR101507.
- ATP [cytosol] + H2O [cytosol] + Magnesium [periplasm] → ADP [cytosol] + H+ [cytosol] + Magnesium [cytosol] + Phosphate [cytosol]. Magnesium (Mg+2) ABC transporter (ubtake, periplasm) (EC 3.6.3.2), encoded by k141_22_120 or (k141_21_22 and k141_98_72). Rhea 10260, 10261; MetaNetX MNXR101505.
- ATP [cytosol] + H2O [cytosol] + Molybdate [periplasm] → ADP [cytosol] + H+ [cytosol] + Molybdate [cytosol] + Phosphate [cytosol]. Molybdate transport via ABC system (periplasm) (EC 3.6.3.29), encoded by k141_38_55 or k141_87_103 or (k141_105_15 and k141_31_81). Rhea 22020, 22021; MetaNetX MNXR101689.
- 2 H+ [periplasm] + Sodium [cytosol] → 2 H+ [cytosol] + Sodium [periplasm]. Sodium proton antiporter (H:NA is 2) (periplasm), encoded by k141_87_59. Rhea 29251, 29252; MetaNetX MNXR101915.
- H+ [periplasm] + Sodium [cytosol] → H+ [cytosol] + Sodium [periplasm]. Sodium transport out via proton antiport (cytoplasm to periplasm), encoded by k141_39_90 or k141_62_57 or k141_93_24. Rhea 29419, 29420; MetaNetX MNXR101803.
- Ammonium [periplasm] ⇌ Ammonium [cytosol]. Ammonia reversible transport (periplasm), encoded by k141_87_166 (can also be spontaneous). Rhea 28747, 28748; MetaNetX MNXR101950.
- O2 [periplasm] ⇌ O2 [cytosol]. O2 transport via diffusion (periplasm), spontaneous (no gene). MetaNetX MNXR102090.
- H+ [periplasm] + Phosphate [periplasm] → H+ [cytosol] + Phosphate [cytosol]. Phosphate reversible transport via symport (periplasm), encoded by k141_122_91. Rhea 29939, 29940; MetaNetX MNXR102872.
- Phosphate [cytosol] → Phosphate [periplasm]. Phosphate export via facillated diffusion (periplasm), encoded by k141_64_7.
- ATP [cytosol] + H2O [cytosol] + Phosphate [periplasm] → ADP [cytosol] + H+ [cytosol] + 2 Phosphate [cytosol]. Phosphate transport via ABC system (uptake, periplasm) (EC 3.6.3.27), encoded by k141_87_102 and k141_87_103 and k141_87_104. Rhea 24440, 24441; MetaNetX MNXR102870.
- ATP [cytosol] + H2O [cytosol] + Salmochelin-S4-Fe-III [periplasm] → ADP [cytosol] + H+ [cytosol] + Phosphate [cytosol] + Salmochelin-S4-Fe-III [cytosol]. Salmochelin S4 Fe III transport via ABC system periplasm, encoded by (k141_0_41 and k141_83_7) or (k141_0_41 and k141_83_6 and k141_83_7). MetaNetX MNXR104256.
- FADH2 + 2 Salmochelin-S4-Fe-III → FAD + 2 Fe2+ + 4 H+ + 2 Salmochelin-S4 in the cytosol. Salmochelin S4 Fe III reduction Fe III unloading, no gene assigned. MetaNetX MNXR104253.
- H+ [periplasm] + Salmochelin-S4 [periplasm] → H+ [cytosol] + Salmochelin-S4 [extracellular space]. Salmochelin S4 transport secretion periplasm, no gene assigned. MetaNetX MNXR104261.
- Selenite [extracellular space] ⇌ Selenite [cytosol]. Selenite transport via diffusion, cytosol, no gene assigned. Rhea 34891, 34892; MetaNetX MNXR104325.
- ATP [cytosol] + H2O [cytosol] + Selenate [periplasm] → ADP [cytosol] + H+ [cytosol] + Phosphate [cytosol] + Selenate [cytosol]. Selenatenate transport via ABC system (periplasm), encoded by k141_38_55 or k141_49_10.
- 2 H+ [periplasm] + Selenate [periplasm] → 2 H+ [cytosol] + Selenate [cytosol]. Selenate transport via proton symport (periplasm), encoded by k141_38_55. MetaNetX MNXR104328.
- ATP [cytosol] + H2O [cytosol] + Selenite [periplasm] → ADP [cytosol] + H+ [cytosol] + Phosphate [cytosol] + Selenite [cytosol]. Selenite ABC transporter (periplasm), encoded by k141_38_55.
- H+ [periplasm] + Selenite [periplasm] → H+ [cytosol] + Selenite [cytosol]. Selenite transport via proton symport (periplasm), encoded by k141_38_55. MetaNetX MNXR104445.
- H+ [periplasm] + Sulfate [periplasm] → H+ [cytosol] + Sulfate [cytosol]. Sulfate transport in via proton symport (periplasm to cytoplasm), encoded by k141_73_37. Rhea 28574, 28575; MetaNetX MNXR104466.
- ATP [cytosol] + H2O [cytosol] + Sulfate [periplasm] → ADP [cytosol] + H+ [cytosol] + Phosphate [cytosol] + Sulfate [cytosol]. Sulfate transport via ABC system (periplasm) (EC 3.6.3.25), encoded by k141_21_42 or k141_38_55 or k141_49_10 or k141_87_103 or (k141_105_15 and k141_31_81). Rhea 10192, 10193; MetaNetX MNXR104655.
- ATP [cytosol] + H2O [cytosol] + Thiosulfate [periplasm] → ADP [cytosol] + H+ [cytosol] + Phosphate [cytosol] + Thiosulfate [cytosol]. Thiosulfate transport via ABC system (periplasm) (EC 3.6.3.25), encoded by k141_38_55 or k141_49_10 or (k141_105_15 and k141_31_81). Rhea 29871, 29872; MetaNetX MNXR104964.
- ATP [cytosol] + Cadmium [cytosol] + H2O [cytosol] → ADP [cytosol] + Cadmium [periplasm] + H+ [cytosol] + Phosphate [cytosol]. Cadmium (Cd+2) ABC transporter (periplasm) (EC 3.6.3.3, 3.6.3.46), encoded by k141_110_20. Rhea 12132, 12133; MetaNetX MNXR96495.
- Cadmium [periplasm] → Cadmium [cytosol]. Cadmium (+2) transport in via permease (no H+), no gene assigned. Rhea 28707, 28708; MetaNetX MNXR96499.
- Cadmium [cytosol] + H+ [periplasm] → Cadmium [periplasm] + H+ [cytosol]. Cadmium (Cd+2) transport out via proton antiport (periplasm), encoded by k141_73_90. Rhea 28739, 28740; MetaNetX MNXR96497.
- ATP [cytosol] + Co2+ [cytosol] + H2O [cytosol] → ADP [cytosol] + Co2+ [periplasm] + H+ [cytosol] + Phosphate [cytosol]. Cobalt (Co+2) ABC transporter (periplasm), encoded by k141_110_20 or (k141_107_11 and k141_73_17). Rhea 32779, 32780; MetaNetX MNXR96819.
- Co2+ [periplasm] → Co2+ [cytosol]. Cobalt transport in via permease (no H+), encoded by k141_122_86. Rhea 28578, 28579; MetaNetX MNXR96821.
- Co2+ [cytosol] + H+ [periplasm] → Co2+ [periplasm] + H+ [cytosol]. Cobalt (Co+2) transport out via proton antiport (periplasm), encoded by k141_73_90. MetaNetX MNXR96820.
- ATP [cytosol] + Co2+ [periplasm] + H2O [cytosol] → ADP [cytosol] + Co2+ [cytosol] + H+ [cytosol] + Phosphate [cytosol]. Cobalt II transport via ABC system periplasm I, encoded by k141_59_95 or (k141_107_11 and k141_73_17). Rhea 32779, 32780; MetaNetX MNXR96862.
- ATP [cytosol] + H2O [cytosol] + Potassium [periplasm] → ADP [cytosol] + H+ [cytosol] + Potassium [cytosol] + Phosphate [cytosol]. Potassium ABC transporter (periplasm) (EC 3.6.3.10, 3.6.3.12), encoded by (k141_21_38 and k141_21_39) or (k141_21_37 and k141_21_38 and k141_21_39) or (k141_21_24 and k141_21_37 and k141_21_38 and k141_21_39). Rhea 16777, 16778; MetaNetX MNXR100657.
- H+ [periplasm] + Potassium [cytosol] → H+ [cytosol] + Potassium [periplasm]. Potassium transport out via proton antiport (periplasm), encoded by k141_37_17 or k141_45_87 or k141_62_57. Rhea 29467, 29468; MetaNetX MNXR100939.
- H+ [periplasm] + Potassium [periplasm] → H+ [cytosol] + Potassium [cytosol]. Potassium transport in via proton symport (periplasm), encoded by k141_114_35 or k141_62_9 or k141_70_175 or (k141_62_9 and k141_70_176). Rhea 28490, 28491; MetaNetX MNXR100951.
- H+ [periplasm] + Manganese [cytosol] → H+ [cytosol] + Manganese [periplasm]. Manganese (Mn+2) transport out via proton antiport (periplasm), encoded by k141_73_90. MetaNetX MNXR101669.
- ATP [cytosol] + H2O [cytosol] + Manganese [periplasm] → ADP [cytosol] + H+ [cytosol] + Manganese [cytosol] + Phosphate [cytosol]. Manganese Mn2 transport via ABC system periplasm (EC 3.6.3.35), encoded by k141_73_74 or k141_83_7. Rhea 17365, 17366; MetaNetX MNXR101680.
- ATP [cytosol] + H2O [cytosol] + Nickel [cytosol] → ADP [cytosol] + H+ [cytosol] + Nickel [periplasm] + Phosphate [cytosol]. Nickle (Ni+2) ABC transporter (periplasm) (EC 3.6.3.24), encoded by k141_110_20. Rhea 15557, 15558; MetaNetX MNXR101955.
- Nickel [periplasm] → Nickel [cytosol]. Nickel (+2) transport in via permease (no H+), encoded by k141_122_86. Rhea 29831, 29832; MetaNetX MNXR101958.
- H+ [periplasm] + Nickel [cytosol] → H+ [cytosol] + Nickel [periplasm]. Nickle (Ni+2) transport out via proton antiport (periplasm), encoded by k141_73_90. MetaNetX MNXR101956.
- ATP [cytosol] + H2O [cytosol] + Nickel [periplasm] → ADP [cytosol] + H+ [cytosol] + Nickel [cytosol] + Phosphate [cytosol]. Nickel transport via ABC system (uptake, periplasm) (EC 3.6.3.24), encoded by k141_10_42 or (k141_107_11 and k141_73_17). Rhea 15557, 15558; MetaNetX MNXR101959.
- ATP [cytosol] + H2O [cytosol] + Zinc [cytosol] → ADP [cytosol] + H+ [cytosol] + Phosphate [cytosol] + Zinc [periplasm]. Zinc (Zn+2) ABC transporter, efflux (periplasm) (EC 3.6.3.5), encoded by k141_110_20. Rhea 20621, 20622; MetaNetX MNXR105277.
- ATP [cytosol] + H2O [cytosol] + Zinc [periplasm] → ADP [cytosol] + H+ [cytosol] + Phosphate [cytosol] + Zinc [cytosol]. Zinc (Zn+2) transport via ABC system (periplasm) (EC 3.6.3.5), encoded by k141_73_74 or k141_98_40 or (k141_73_74 and k141_98_40). Rhea 29795, 29796; MetaNetX MNXR105281.
- H+ [periplasm] + Zinc [cytosol] → H+ [cytosol] + Zinc [periplasm]. Zinc (Zn+2) transport out via proton antiport (periplasm), encoded by k141_73_90. Rhea 28839, 28840; MetaNetX MNXR105278.

Genes: k141_22_50, k141_110_20, k141_73_90, k141_20_76, k141_70_165, k141_107_11, k141_73_17, k141_122_86, k141_26_71, k141_59_95, k141_0_41, k141_83_6, k141_83_7, k141_96_13, k141_38_3, k141_37_16, k141_87_12, k141_38_55, k141_21_38, k141_21_39, k141_21_37, k141_21_24, k141_114_35, k141_62_9, k141_70_175, k141_70_176, k141_37_17, k141_45_87, k141_62_57, k141_98_72, k141_22_120, k141_21_22, k141_73_74, k141_87_103, k141_105_15, k141_31_81, k141_87_59, k141_39_90, k141_93_24, k141_87_166, k141_10_42, k141_122_91, k141_64_7, k141_87_102, k141_87_104, k141_49_10, k141_73_37, k141_21_42, k141_98_40